# De Novo Triacylglycerol Biosynthesis TG(20:3(5Z,8Z,11Z)/20:3(5Z,8Z,11Z)/22:0) (SMP0067849, PW068859)

Organism: Mus musculus
Category: Metabolite Pathway / Metabolic

## Reactions
1. NADH + Dihydroxyacetone phosphate + Hydrogen Ion => NAD + Glycerol 3-phosphate; enzyme: Glycerol-3-phosphate dehydrogenase [NAD(+)], cytoplasmic (Gpd1)
2. Meadoyl-CoA + Glycerol 3-phosphate => Coenzyme A + LPA(20:3(5Z,8Z,11Z)/0:0); enzyme: Glycerol-3-phosphate acyltransferase 1, mitochondrial (Gpam)
3. Transport: LPA(20:3(5Z,8Z,11Z)/0:0) [Mitochondrial Outer Membrane] => LPA(20:3(5Z,8Z,11Z)/0:0) [Endoplasmic Reticulum Membrane]
4. Meadoyl-CoA + LPA(20:3(5Z,8Z,11Z)/0:0) => Coenzyme A + PA(20:3(5Z,8Z,11Z)/20:3(5Z,8Z,11Z)); enzyme: 1-acyl-sn-glycerol-3-phosphate acyltransferase beta (Agpat2)
5. Water + PA(20:3(5Z,8Z,11Z)/20:3(5Z,8Z,11Z)) => DG(20:3(5Z,8Z,11Z)/20:3(5Z,8Z,11Z)/0:0) + Phosphate; enzyme: Phosphatidate phosphatase LPIN1 (Lpin1)
6. DG(20:3(5Z,8Z,11Z)/20:3(5Z,8Z,11Z)/0:0) + Docosanoyl-CoA => Coenzyme A + TG(20:3(5Z,8Z,11Z)/20:3(5Z,8Z,11Z)/22:0); enzyme: Diacylglycerol O-acyltransferase 1 (Dgat1)

## Linked pathways
Glycolysis via Dihydroxyacetone phosphate

## Proteins
Diacylglycerol O-acyltransferase 1 (Dgat1, Q9Z2A7); Glycerol-3-phosphate acyltransferase 1, mitochondrial (Gpam, Q61586); Phosphatidate phosphatase LPIN1 (Lpin1, Q91ZP3); 1-acyl-sn-glycerol-3-phosphate acyltransferase beta (Agpat2, Q8K3K7); Glycerol-3-phosphate dehydrogenase [NAD(+)], cytoplasmic (Gpd1, P13707)

## Metabolites
Coenzyme A; DG(20:3(5Z,8Z,11Z)/20:3(5Z,8Z,11Z)/0:0); Dihydroxyacetone phosphate; Docosanoyl-CoA; Glycerol 3-phosphate; Hydrogen Ion; LPA(20:3(5Z,8Z,11Z)/0:0); Meadoyl-CoA; NAD; NADH; PA(20:3(5Z,8Z,11Z)/20:3(5Z,8Z,11Z)); Phosphate; TG(20:3(5Z,8Z,11Z)/20:3(5Z,8Z,11Z)/22:0); Water

## Summary
A triglyceride (TG, triacylglycerol, TAG, or triacylglyceride) is an ester derived from glycerol and three fatty acids. Triglycerides are the main constituents of body fat in humans and other animals, as well as vegetable fat. They are also present in the blood to enable the bidirectional transference of adipose fat and blood glucose from the liver, and are a major component of human skin oils (Wikipedia). De novo biosynthesis of triglycerides is also known as the phosphatidic acid pathway, and it is mainly associated with the liver and adipose tissue. All membrane-localized enzymes are coloured dark green in the image. First, dihydroxyacetone phosphate (or glycerone phosphate) from glycolysis is used by the cytosolic enzyme glycerol-3-phosphate dehydrogenase [NAD(+)] to synthesize sn-glycerol 3-phosphate. Second, the mitochondrial outer membrane enzyme glycerol-3-phosphate acyltransferase esterifies an acyl-group to the sn-1 position of sn-glycerol 3-phosphate to form 1-acyl-sn-glycerol 3-phosphate (lysophosphatidic acid or LPA). The next three steps are localized to the endoplasmic reticulum membrane. The enzyme 1-acyl-sn-glycerol-3-phosphate acyltransferase converts LPA into phosphatidic acid (1,2-diacyl-sn-glycerol 3-phosphate) by esterifying an acyl-group to the sn-2 position of the glycerol backbone. Next, magnesium-dependent phosphatidate phosphatase catalyzes the conversion of phosphatidic acid into diacylglycerol. Last, the enzyme diacylglycerol O-acyltransferase synthesizes triacylglycerol from diacylglycerol and a fatty acyl-CoA.

## References
PMID 8944226, PMID 3027100, PMID 3755721, PMID 3015943, PMID 11792863, PMID 11138012, PMID 16141072